Pantothenate and CoA biosynthesis in an organism or community that the file does not name
Subsystem of modelSbo (franciscozorrilla/Chalmers-iGEM2018), a genome-scale metabolic model of an organism or community that the file does not name. It holds 23 reactions and 18 genes.

- 2-oxobutanoate + H+ + pyruvate => (S)-2-acetyl-2-hydroxybutanoate + CO2 in the mitochondrion. 2-aceto-2-hydroxybutanoate synthase (EC 2.2.1.6), encoded by KQC41862.1 or (KQC45275.1 and KQC41862.1). Reaction included by getModelFromHomology
- (S)-2-acetyl-2-hydroxybutanoate + H+ + NADPH => (2R,3R)-2,3-dihydroxy-3-methylpentanoate + NADP(+) in the mitochondrion. ketol-acid reductoisomerase (2-aceto-2-hydroxybutanoate) (EC 1.1.1.86), encoded by KQC42433.1. Reaction included by getModelFromHomology
- (2R,3R)-2,3-dihydroxy-3-methylpentanoate => (S)-3-methyl-2-oxopentanoate + H2O in the mitochondrion. dihydroxy-acid dehydratase (2,3-dihydroxy-3-methylpentanoate) (EC 4.2.1.9), encoded by KQC42958.1. Reaction included by getModelFromHomology
- 2-oxoglutarate + L-isoleucine <=> (S)-3-methyl-2-oxopentanoate + L-glutamate in the mitochondrion. isoleucine transaminase (EC 2.6.1.42), encoded by KQC42840.1 or KQC43370.1. Reaction included by getModelFromHomology
- 2-oxoglutarate + L-leucine <=> 4-methyl-2-oxopentanoate + L-glutamate in the mitochondrion. leucine transaminase (EC 2.6.1.42), encoded by KQC42840.1 or KQC43370.1. Reaction included by getModelFromHomology
- 2-oxoglutarate + L-valine <=> 3-methyl-2-oxobutanoate + L-glutamate in the mitochondrion. valine transaminase, mitochondiral (EC 2.6.1.42), encoded by KQC42840.1 or KQC43370.1. Reaction included by getModelFromHomology
- 3-methyl-2-oxobutanoate + 5,10-methylenetetrahydrofolate + H2O => 2-dehydropantoate + THF in the mitochondrion. 3-methyl-2-oxobutanoate hydroxymethyltransferase (EC 2.1.2.11), encoded by KQC45579.1. Reaction included by getModelFromHomology
- 2-dehydropantoate + H+ + NADPH => (R)-pantoate + NADP(+) in the cytoplasm. 2-dehydropantoate 2-reductase (EC 1.1.1.169), encoded by KQC43510.1. Reaction included by getModelFromHomology
- (R)-pantoate + ATP + beta-alanine => (R)-pantothenate + AMP + diphosphate + H+ in the cytoplasm. pantothenate synthase (EC 6.3.2.1), encoded by KQC43340.1. Reaction included by getModelFromHomology
- (R)-pantothenate + ATP => (R)-4'-phosphopantothenic acid + ADP + H+ in the cytoplasm. pantothenate kinase (EC 2.7.1.33), encoded by KQC44485.1. Reaction included by getModelFromHomology
- (R)-4'-phosphopantothenic acid + CTP + L-cysteine => CMP + diphosphate + H+ + N-[(R)-4-phosphonopantothenoyl]-L-cysteine in the cytoplasm. phosphopantothenate-cysteine ligase (EC 6.3.2.5), encoded by KQC43286.1. Reaction included by getModelFromHomology
- H+ + N-[(R)-4-phosphonopantothenoyl]-L-cysteine => CO2 + pantetheine 4'-phosphate in the cytoplasm. phosphopantothenoylcysteine decarboxylase (EC 4.1.1.36), encoded by (KQC42710.1 and KQC41093.1) or KQC41093.1 or KQC42563.1 or KQC42710.1. Reaction included by getModelFromHomology
- ATP + H+ + pantetheine 4'-phosphate => 3'-dephospho-CoA + diphosphate in the cytoplasm. pantetheine-phosphate adenylyltransferase (EC 2.7.7.3), encoded by KQC43632.1. Reaction included by getModelFromHomology
- (2S)-2-isopropyl-3-oxosuccinate + H+ => 4-methyl-2-oxopentanoate + CO2 in the cytoplasm. 2-oxo-4-methyl-3-carboxypentanoate decarboxylation (EC 2.6.1.42), encoded by KQC42840.1 or KQC43370.1. Reaction included by getModelFromHomology
- 2-oxoglutarate + L-leucine <=> 4-methyl-2-oxopentanoate + L-glutamate in the cytoplasm. leucine transaminase (EC 2.6.1.42), encoded by KQC42840.1 or KQC43370.1. Reaction included by getModelFromHomology
- 2-oxoglutarate + L-isoleucine <=> (S)-3-methyl-2-oxopentanoate + L-glutamate in the cytoplasm. isoleucine transaminase (EC 2.6.1.42), encoded by KQC42840.1 or KQC43370.1. Reaction included by getModelFromHomology
- 2-oxoglutarate + L-valine <=> 3-methyl-2-oxobutanoate + L-glutamate in the cytoplasm. valine transaminase (EC 2.6.1.42), encoded by KQC42840.1 or KQC43370.1. Reaction included by getModelFromHomology
- (2S)-2-isopropyl-3-oxosuccinate + H+ => 4-methyl-2-oxopentanoate + CO2 in the mitochondrion. 2-oxo-4-methyl-3-carboxypentanoate decarboxylation (EC 2.6.1.42), encoded by KQC42840.1 or KQC43370.1. Reaction included by getModelFromHomology
- H+ + 2 pyruvate => 2-acetyllactic acid + CO2 in the mitochondrion. acetolactate synthase (EC 2.2.1.6), encoded by KQC41862.1 or (KQC45275.1 and KQC41862.1). Reaction included by getModelFromHomology
- 2-acetyllactic acid + H+ + NADPH => (R)-2,3-dihydroxy-3-methylbutanoate + NADP(+) in the mitochondrion. acetohydroxy acid isomeroreductase (EC 1.1.1.86), encoded by KQC42433.1. Reaction included by getModelFromHomology
- (R)-2,3-dihydroxy-3-methylbutanoate => 3-methyl-2-oxobutanoate + H2O in the mitochondrion. dihydroxy-acid dehydratase (2,3-dihydroxy-3-methylbutanoate) (EC 4.2.1.9), encoded by KQC42958.1. Reaction included by getModelFromHomology
- 3'-dephospho-CoA + ATP => ADP + CoA + H+ in the mitochondrion. dephospho-CoA kinase (EC 2.7.1.24), encoded by KQC44782.1. Reaction included by getModelFromHomology
- ATP + H+ + L-2-aminoadipate + NADPH => AMP + diphosphate + L-allysine + NADP(+) in the cytoplasm. L-aminoadipate-semialdehyde dehydrogenase (NADPH) (EC 1.2.1.31, 1.2.1.95, 2.7.8.7), encoded by KQC45525.1 and KQC44011.1. Reaction included by getModelFromHomology